Model Exported from COBRA Toolbox (hongzhonglu/yeast_GEM_multi_omics_analysis): Fructose and mannose metabolism
Organism: Saccharomyces cerevisiae S288C
6 reactions and 4 genes.

1. mannose-1-phosphate guanylyltransferase (r_0722)
   D-mannose 1-phosphate + GTP + H+ → diphosphate + GDP-alpha-D-mannose  (cytoplasm)
   Genes: PSA1 [YDL055C]

2. phosphomannomutase (r_0902)
   D-mannose 1-phosphate ⇌ D-mannose 6-phosphate  (cytoplasm)
   Genes: SEC53 [YFL045C]

3. mannose-6-phosphate isomerase (r_0723)
   D-mannose 6-phosphate ⇌ D-fructose 6-phosphate  (cytoplasm)
   Genes: PMI40 [YER003C]
   Note: alternative MetaNetX ID MNXR124423 (PR #220)

4. fructose-1-phosphate kinase (r_1797)
   ATP + D-fructose 1-phosphate → ADP + D-fructose 1,6-bisphosphate + H+  (cytoplasm)

5. 2-O-(6-phospho-alpha-D-mannosyl)-D-glycerate 6-phosphomannohydrolase (r_4245)
   H2O + 2-O-(6-phospho-alpha-D-mannosyl)-D-glycerate → D-mannose 6-phosphate + D-Glycerate  (cytoplasm)
   Genes: AMS1 [YGL156W]
   Note: added after new annotation (PR #142) | KEGG ID curated (PR #220)

6. Alpha-mannosidase (EC 3.2.1.24) (Alpha-D-mannoside mannohydrolase) (r_4246)
   H2O + alpha-D-mannoside → alpha-D-mannopyranose + non glycosylated sugar acceptor  (cytoplasm)
   Genes: AMS1 [YGL156W]
   Note: added after new annotation (PR #142)